# Aminobenzoate degradation - Escherichia coli O152:H28 SE11 (commensal)
KEGG pathway ecy00627
Organism: Escherichia coli O152:H28 SE11 (commensal) (Prokaryotes > Bacteria > Enterobacteria > Escherichia)
The steps and any description are KEGG's general ones. This genome's genes are matched to them by orthology.
Class: Metabolism > Xenobiotics biodegradation and metabolism

Reactions:
- Benzoyl phosphate => Benzoate. Benzoyl phosphate + H2O <=> Benzoate + Orthophosphate (R01421, EC 3.6.1.7). Catalysed by acylphosphatase: ECSE_1030.
- Phenol => 4-Hydroxybenzoate. 4-Hydroxybenzoate <=> Phenol + CO2 (R01238, EC 4.1.1.61). Catalysed by vanillate/4-hydroxybenzoate decarboxylase subunit C: ECSE_2990; flavin prenyltransferase: ECSE_2620, ECSE_2991; vanillate/4-hydroxybenzoate decarboxylase subunit D: ECSE_2989.
- Crotonoyl-CoA => (S)-3-Hydroxybutanoyl-CoA. (S)-3-Hydroxybutanoyl-CoA <=> Crotonoyl-CoA + H2O (R03026, EC 4.2.1.17). Catalysed by enoyl-CoA hydratase: ECSE_1478.
- 3-Hydroxy-5-oxohexanoate => 3-Hydroxy-5-oxohexanoyl-CoA. 3-Hydroxy-5-oxohexanoate + Acetyl-CoA <=> 3-Hydroxy-5-oxohexanoyl-CoA + Acetate (R07832, EC 2.8.3.8). Catalysed by acetate CoA-transferase: ECSE_1817.

Compounds on the reference map, across all species:
Catechol; Anthranilate; Phenol; 4-Hydroxybenzoate; Benzoate; 2,3-Dihydroxybenzoate; 3,4-Dihydroxybenzoate; Benzaldehyde; Aniline; p-Benzoquinone; Benzoyl-CoA; Hydroquinone; 4-Aminobenzoate; 3-Hydroxyanthranilate; 4-Hydroxybenzaldehyde; 4-Hydroxy-3-methoxy-benzaldehyde; 4-Nitrophenol; Crotonoyl-CoA; 1,2,3-Trihydroxybenzene; (S)-3-Hydroxybutanoyl-CoA; Gallate; o-Methoxyphenol; (R)-Mandelate; (S)-Mandelate; 2-Aminophenol; alpha-Oxo-benzeneacetic acid; Phloroglucinol; 2-Maleylacetate; 4-Nitrocatechol; Anthraniloyl-CoA; 4-Hydroxyaniline; Hydroxylaminobenzene; Phenolic phosphate; Benzene-1,2,4-triol; 4-Hydroxybenzoyl-CoA; (S)-4-Hydroxymandelate; 4-Nitrophenyl phosphate; 4-Hydroxyphenylglyoxylate; 2-Pyrone-4,6-dicarboxylate; 2-Aminomuconate semialdehyde; (1E)-4-Oxobut-1-ene-1,2,4-tricarboxylate; 4-Carboxy-2-hydroxymuconate semialdehyde; 2-Amino-5-oxocyclohex-1-enecarbonyl-CoA; 3-O-Methylgallate; Benzoyl phosphate; Vanillyl alcohol; 4-Aminobenzenesulfonate; Terephthalate; Parathion; Aminoparathion; Paraoxon; Diethylthiophosphoric acid; Diethylphosphoric acid; Vanillate; 4-Carboxy-4'-sulfoazobenzene; 4-Sulfocatechol; 3-Sulfomuconate; 4-Sulfolactone; Dihydrophloroglucinol; Nitrobenzene; Nitrosobenzene; 2-Hydroxy-1,4-benzoquinone; (R)-Mandelamide; 1,4-Cyclohexanedione; Benzonitrile; Benzamide; Syringic acid; 3-Nitrophenol; 3-Hydroxyaminophenol; Aminohydroquinone; Phenylboronic acid; o-Nitrobenzoate; o-Hydroxylaminobenzoate; Cyclopropanecarboxylate; Cyclopropanecarboxyl-CoA; 3-Hydroxy-5-oxohexanoate; 3-Hydroxy-5-oxohexanoyl-CoA; Thiobenzamide; Thiobenzamide S-oxide; Thiobenzamide S,S-dioxide; 5-Carboxyvanillic acid; 4-Carboxy-2-hydroxy-6-methoxy-6-oxohexa-2,4-dienoate; 5,5'-Dehydrodivanillate; 2,2',3-Trihydroxy-3'-methoxy-5,5'-dicarboxybiphenyl; 4-[2-(5-Carboxy-2-hydroxy-3-methoxyphenyl)-2-oxoethylidene]-2-hydroxy-2-pentenedioate; 4-Aminocatechol; 4-Nitrobenzoate; 4-Hydroxylaminobenzoate

Related pathways:
- Benzoate degradation; Tryptophan metabolism
